One subsystem of S7_minglc_871_04-11-2021 (andreas-wagner-uzh/community-assembly-2022), a genome-scale metabolic model of an organism or community that the file does not name: 4 reactions.
The model file names no subsystems; reactions are grouped by the subsystem or pathway that their identifiers have in BiGG, VMH, KEGG or MetaCyc, so a group may be only a fragment of its pathway.

1. Homoisocitrate hydro-lyase
   Homoisocitrate <-> H2O + cis-Homoaconitate  (cytosol)

2. meso-2,6-diaminoheptanedioate:NADP+ oxidoreductase (deaminating)
   H2O + NADP + 26dap-M <-> NADPH + NH3 + H+ + L-2-Amino-6-oxopimelate  (cytosol)

3. LL-2,6-diaminoheptanedioate:2-oxoglutarate aminotransferase
   2-Oxoglutarate + 26dap-LL <-> H2O + L-Glutamate + thdp  (cytosol)

4. 2,3,4,5-Tetrahydrodipicolinate:NAD+ oxidoreductase
   NAD + thdp <-> NADH + H+ + 23dhdp  (cytosol)

Subsystem: Lysine biosynthesis